methyl ketone biosynthesis (engineered) in an organism or community that the file does not name
Subsystem of VYCS01-draft (chinnyy/Gapseq_sponge_MAGs), a genome-scale metabolic model of an organism or community that the file does not name. It holds 46 reactions and 3 genes.

1. (S)-3-Hydroxybutanoyl-CoA:NAD+ oxidoreductase (rxn01451_c0), EC 1.1.1.35
   NAD + (S)-3-Hydroxybutyryl-CoA ⇌ H+ + NADH + Acetoacetyl-CoA  (cytosol)
   Genes: contig_1_990876_989896
   KEGG R01975; MetaNetX MNXR100541

2. 3-Hydroxypropionyl-CoA hydro-lyase (rxn02181_c0), EC 4.2.1.17
   3-Hydroxypropanoyl-CoA ⇌ H2O + Acrylyl-CoA  (cytosol)
   Genes: contig_1_990876_989896 and contig_1_1255121_1254363
   KEGG R03045; MetaNetX MNXR100691

3. 3-Hydroxyisopentyl-CoA hydro-lyase (rxn02888_c0), EC 4.2.1.17
   3-Hydroxyisovaleryl-CoA ⇌ H+ + H2O + Dimethylacryloyl-CoA  (cytosol)
   Genes: contig_1_990876_989896 and contig_1_1255121_1254363
   KEGG R04137; MetaNetX MNXR97882

4. (S)-3-Hydroxydodecanoyl-CoA hydro-lyase (rxn02911_c0), EC 4.2.1.17
   (S)-3-Hydroxydodecanoyl-CoA ⇌ H2O + (2E)-Dodecenoyl-CoA  (cytosol)
   Genes: contig_1_990876_989896 and contig_1_1255121_1254363
   KEGG R04170; MetaNetX MNXR97890

5. (2S,3S)-3-Hydroxy-2-methylbutanoyl-CoA hydro-liase (rxn02934_c0), EC 4.2.1.17
   2-methyl-3-hydroxy-butyryl-CoA ⇌ H2O + Tiglyl-CoA  (cytosol)
   Genes: contig_1_990876_989896 and contig_1_1255121_1254363
   KEGG R04204; MetaNetX MNXR97894

6. Enoyl-CoA-hydratase-1 (rxn13450_c0), EC 4.2.1.17
   H+ + H2O + Tiglyl-CoA ⇌ 3-Hydroxy-2-methyl-butyryl-CoA  (cytosol)
   Genes: contig_1_990876_989896 and contig_1_1255121_1254363

7. (S)-3-Hydroxyisobutyryl-CoA hydro-lyase (rxn02949_c0), EC 4.2.1.17
   H2O + Methacrylyl-CoA ⇌ (S)-3-Hydroxyisobutyryl-CoA  (cytosol)
   Genes: contig_1_990876_989896 and contig_1_1255121_1254363
   MetaNetX MNXR97885

8. (S)-3-Hydroxyhexadecanoyl-CoA:NAD+ oxidoreductase (rxn03239_c0), EC 1.1.1.35
   NAD + (S)-3-Hydroxyhexadecanoyl-CoA ⇌ H+ + NADH + 3-Oxopalmitoyl-CoA  (cytosol)
   Genes: contig_1_990876_989896
   KEGG R04737; MetaNetX MNXR100548

9. (S)-3-Hydroxyhexadecanoyl-CoA hydro-lyase (rxn03240_c0), EC 4.2.1.17
   (S)-3-Hydroxyhexadecanoyl-CoA ⇌ H2O + (2E)-Hexadecenoyl-CoA  (cytosol)
   Genes: contig_1_990876_989896 and contig_1_1255121_1254363
   KEGG R04738; MetaNetX MNXR97892

10. (S)-3-Hydroxydodecanoyl-CoA:NAD+ oxidoreductase (rxn03242_c0), EC 1.1.1.35
   NAD + (S)-3-Hydroxydodecanoyl-CoA ⇌ H+ + NADH + 3-Oxododecanoyl-CoA  (cytosol)
   Genes: contig_1_990876_989896
   KEGG R04741; MetaNetX MNXR100546

11. (S)-Hydroxydecanoyl-CoA:NAD+ oxidoreductase (rxn03244_c0), EC 1.1.1.35
   NAD + (S)-Hydroxydecanoyl-CoA ⇌ H+ + NADH + 3-Oxodecanoyl-CoA  (cytosol)
   Genes: contig_1_990876_989896
   KEGG R04743; MetaNetX MNXR100545

12. (S)-Hydroxydecanoyl-CoA hydro-lyase (rxn03245_c0), EC 4.2.1.17
   (S)-Hydroxydecanoyl-CoA ⇌ H2O + (2E)-Decenoyl-CoA  (cytosol)
   Genes: contig_1_990876_989896 and contig_1_1255121_1254363
   KEGG R04744; MetaNetX MNXR97889

13. (S)-Hydroxyoctanoyl-CoA:NAD+ oxidoreductase (rxn03246_c0), EC 1.1.1.35
   NAD + (S)-Hydroxyoctanoyl-CoA ⇌ H+ + NADH + 3-Oxooctanoyl-CoA  (cytosol)
   Genes: contig_1_990876_989896
   KEGG R04745; MetaNetX MNXR100544

14. (S)-Hydroxyoctanoyl-CoA hydro-lyase (rxn03247_c0), EC 4.2.1.17
   (S)-Hydroxyoctanoyl-CoA ⇌ H2O + (2E)-Octenoyl-CoA  (cytosol)
   Genes: contig_1_990876_989896 and contig_1_1255121_1254363
   KEGG R04746; MetaNetX MNXR97888

15. (S)-Hydroxyhexanoyl-CoA:NAD+ oxidoreductase (rxn03249_c0), EC 1.1.1.35
   NAD + (S)-Hydroxyhexanoyl-CoA ⇌ H+ + NADH + 3-Oxohexanoyl-CoA  (cytosol)
   Genes: contig_1_990876_989896
   KEGG R04748; MetaNetX MNXR100543

16. (S)-Hydroxyhexanoyl-CoA hydro-lyase (rxn03250_c0), EC 4.2.1.17
   (S)-Hydroxyhexanoyl-CoA ⇌ H2O + (2E)-Hexenoyl-CoA  (cytosol)
   Genes: contig_1_990876_989896 and contig_1_1255121_1254363
   KEGG R04749; MetaNetX MNXR97886

17. 3alpha,7alpha,24-trihydroxy-5beta-cholestanoyl-CoA:NAD+ oxidoreductase (rxn03287_c0), EC 1.1.1.35
   NAD + 3alpha,7alpha,24-Trihydroxy-5beta-cholestanoyl-CoA ⇌ H+ + NADH + 3alpha,7alpha-Dihydroxy-5beta-24-oxocholestanoyl-CoA  (cytosol)
   Genes: contig_1_990876_989896
   KEGG R04810; MetaNetX MNXR109134

18. 3alpha,7alpha,12alpha,24-tetrahydroxy-5beta-cholestanoyl-CoA:NAD+ oxidoreductase (rxn03289_c0), EC 1.1.1.35
   NAD + 3alpha,7alpha,12alpha,24-Tetrahydroxy-5beta-cholestanoyl-CoA ⇌ H+ + NADH + 3alpha,7alpha,12alpha-Trihydroxy-5beta-24-oxocholestanoyl-CoA  (cytosol)
   Genes: contig_1_990876_989896
   KEGG R04812; MetaNetX MNXR109136

19. 3alpha,7alpha,12alpha,24-tetrahydroxy-5beta-cholestanoyl-CoA:NAD+ oxidoreductase (rxn15495_c0), EC 1.1.1.35
   NAD + (24R,25R)-3alpha,7alpha,12alpha,24-Tetrahydroxy-5beta-cholestan-26- oyl-CoA ⇌ H+ + NADH + 3alpha,7alpha,12alpha-Trihydroxy-5beta-24-oxocholestanoyl-CoA  (cytosol)
   Genes: contig_1_990876_989896

20. (3S)-3-Hydroxyacyl-CoA:NAD+ oxidoreductase (rxn03860_c0), EC 1.1.1.35
   NAD + (Hydroxymethylphenyl)succinyl-CoA ⇌ H+ + NADH + Benzoylsuccinyl-CoA  (cytosol)
   Genes: contig_1_990876_989896
   KEGG R05575; MetaNetX MNXR109693

21. cis-2-Methyl-5-isopropylhexa-2,5-dienoyl-CoA hydro-lyase (rxn04274_c0), EC 4.2.1.17
   H2O + cis-2-Methyl-5-isopropylhexa-2,5-dienoyl-CoA ⇌ 3-Hydroxy-2,6-dimethyl-5-methylene-heptanoyl-CoA  (cytosol)
   Genes: contig_1_990876_989896 and contig_1_1255121_1254363
   KEGG R06411; MetaNetX MNXR110228

22. trans-2-Methyl-5-isopropylhexa-2,5-dienoyl-CoA hydro-lyase (rxn04275_c0), EC 4.2.1.17
   H2O + trans-2-Methyl-5-isopropylhexa-2,5-dienoyl-CoA ⇌ 3-Hydroxy-2,6-dimethyl-5-methylene-heptanoyl-CoA  (cytosol)
   Genes: contig_1_990876_989896 and contig_1_1255121_1254363
   KEGG R06412; MetaNetX MNXR110229

23. (S)-3-hydroxyacyl-CoA:NAD+ oxidoreductase (rxn04750_c0), EC 1.1.1.35
   H+ + NADH + 3-Oxoadipyl-CoA → NAD + (3S)-3-Hydroxyadipyl-CoA  (cytosol)
   Genes: contig_1_990876_989896
   KEGG R06941; MetaNetX MNXR100555

24. (3S)-3-hydroxyacyl-CoA hydro-lyase (rxn04751_c0), EC 4.2.1.17
   H2O + 5-Carboxy-2-pentenoyl-CoA ⇌ H+ + (3S)-3-Hydroxyadipyl-CoA  (cytosol)
   Genes: contig_1_990876_989896 and contig_1_1255121_1254363
   MetaNetX MNXR110666

25. (3S)-3-Hydroxyacyl-CoA:NAD+ oxidoreductase (rxn06037_c0), EC 1.1.1.35
   NAD + (S)-3-Hydroxyacyl-CoA ⇌ H+ + NADH + 3-Oxoacyl-CoA  (cytosol)
   Genes: contig_1_990876_989896
   KEGG R01778; MetaNetX MNXR100551

26. (3S)-3-Hydroxyacyl-CoA hydro-lyase (rxn06216_c0), EC 4.2.1.17
   (S)-3-Hydroxyacyl-CoA ⇌ H2O + trans-2-Enoyl-CoA  (cytosol)
   Genes: contig_1_990876_989896 and contig_1_1255121_1254363
   KEGG R02685; MetaNetX MNXR107667

27. (3R)-3-Hydroxyacyl-CoA hydro-lyase (rxn06347_c0), EC 4.2.1.17
   (R)-3-Hydroxyacyl-CoA ⇌ H2O + cis-2,3-Dehydroacyl-CoA  (cytosol)
   Genes: contig_1_990876_989896 and contig_1_1255121_1254363
   KEGG R03224; MetaNetX MNXR108030

28. (S)-3-Hydroxytetradecanoyl-CoA:NAD+ oxidoreductase (rxn06777_c0), EC 1.1.1.35
   H+ + NADH + 3-Oxotetradecanoyl-CoA → NAD + (S)-3-Hydroxytetradecanoyl-CoA  (cytosol)
   Genes: contig_1_990876_989896
   KEGG R04739; MetaNetX MNXR100547

29. (S)-3-Hydroxytetradecanoyl-CoA hydro-lyase (rxn03241_c0), EC 4.2.1.17
   (S)-3-Hydroxytetradecanoyl-CoA ⇌ H2O + (2E)-Tetradecenoyl-CoA  (cytosol)
   Genes: contig_1_990876_989896 and contig_1_1255121_1254363
   KEGG R04740; MetaNetX MNXR97891

30. rxn07679 (rxn07679_c0), EC 4.2.1.17
   3-Hydroxy-OPC8-CoA ⇌ H2O + trans-2-Enoyl-OPC8-CoA  (cytosol)
   Genes: contig_1_990876_989896 and contig_1_1255121_1254363
   KEGG R07889; MetaNetX MNXR111472

31. rxn07680 (rxn07680_c0), EC 1.1.1.35
   NAD + 3-Hydroxy-OPC8-CoA ⇌ H+ + NADH + 3-Oxo-OPC8-CoA  (cytosol)
   Genes: contig_1_990876_989896
   KEGG R07890; MetaNetX MNXR111473

32. rxn07683 (rxn07683_c0), EC 4.2.1.17
   3-Hydroxy-OPC6-CoA ⇌ H2O + trans-2-Enoyl-OPC6-CoA  (cytosol)
   Genes: contig_1_990876_989896 and contig_1_1255121_1254363
   KEGG R07893; MetaNetX MNXR111476

33. rxn07684 (rxn07684_c0), EC 1.1.1.35
   NAD + 3-Hydroxy-OPC6-CoA ⇌ H+ + NADH + 3-Oxo-OPC6-CoA  (cytosol)
   Genes: contig_1_990876_989896
   KEGG R07894; MetaNetX MNXR111477

34. rxn07687 (rxn07687_c0), EC 4.2.1.17
   3-Hydroxy-OPC4-CoA ⇌ H2O + trans-2-Enoyl-OPC4-CoA  (cytosol)
   Genes: contig_1_990876_989896 and contig_1_1255121_1254363
   KEGG R07897; MetaNetX MNXR111480

35. rxn07688 (rxn07688_c0), EC 1.1.1.35
   NAD + 3-Hydroxy-OPC4-CoA ⇌ H+ + NADH + 3-Oxo-OPC4-CoA  (cytosol)
   Genes: contig_1_990876_989896
   KEGG R07898; MetaNetX MNXR111481

36. 3-hydroxy-5-methylhex-4-enoyl-CoA hydro-lyase (rxn07882_c0), EC 4.2.1.17
   H2O + (2E)-5-Methylhexa-2,4-dienoyl-CoA ⇌ 3-Hydroxy-5-methylhex-4-enoyl-CoA  (cytosol)
   Genes: contig_1_990876_989896 and contig_1_1255121_1254363
   KEGG R08093; MetaNetX MNXR111672

37. 3-hydroxy-5-methylhex-4-enoyl-CoA:NAD+ oxidoreductase (rxn07883_c0), EC 1.1.1.35
   NAD + 3-Hydroxy-5-methylhex-4-enoyl-CoA ⇌ H+ + NADH + 5-Methyl-3-oxo-4-hexenoyl-CoA  (cytosol)
   Genes: contig_1_990876_989896
   KEGG R08094; MetaNetX MNXR111673

38. 3-hydroxyacyl-CoA dehydratase (3-hydroxyoctadecanoyl-CoA) (rxn08413_c0), EC 4.2.1.17
   (S)-3-Hydroxyoctadecanoyl-CoA ⇌ H2O + (2E)-Octadecenoyl-CoA  (cytosol)
   Genes: contig_1_990876_989896 and contig_1_1255121_1254363

39. 3-hydroxyacyl-CoA dehydrogenase (3-oxooctadecanoyl-CoA) (rxn08700_c0), EC 1.1.1.35
   NAD + (S)-3-Hydroxyoctadecanoyl-CoA → H+ + NADH + 3-Oxostearoyl-CoA  (cytosol)
   Genes: contig_1_990876_989896

40. acyl-CoA oxidase (octadecanoyl-CoA), peroxisomal (rxn09475_c0), EC 1.3.3.6
   H+ + O2 + strcoa → H2O2 + (2E)-Octadecenoyl-CoA  (cytosol)

41. acyl-CoA oxidase (hexadecanoyl-CoA), peroxisomal (rxn09476_c0), EC 1.3.3.6
   O2 + Palmitoyl-CoA → (2E)-Hexadecenoyl-CoA + H2O2  (cytosol)

42. acyl-CoA oxidase (rxn09477_c0), EC 1.3.3.6
   O2 + Myristoyl-CoA → (2E)-Tetradecenoyl-CoA + H2O2  (cytosol)

43. acyl-CoA oxidase (dodecanoyl-CoA), peroxisomal (rxn09478_c0), EC 1.3.3.6
   O2 + Lauroyl-CoA → (2E)-Dodecenoyl-CoA + H2O2  (cytosol)

44. acyl-CoA oxidase (decanoyl-CoA), peroxisomal (rxn09479_c0), EC 1.3.3.6
   O2 + Decanoyl-CoA → (2E)-Decenoyl-CoA + H2O2  (cytosol)

45. Enoyl-CoA hydratase (rxn11152_c0), EC 4.2.1.17
   H+ + H2O + Methacrylyl-CoA ⇌ 3-Hydroxyisobutyryl-CoA  (cytosol)
   Genes: contig_1_990876_989896 and contig_1_1255121_1254363

46. 3-Hydroxy-2-methylpropanoate:NAD+ oxidoreductase (rxn15510_c0), EC 1.1.1.35
   NAD + (2R)-3-hydroxy-2-methylpropanoate ⇌ H+ + NADH + (2S)-2-methyl-3-oxopropanoate  (cytosol)
   Genes: contig_1_990876_989896 or contig_1_943239_942952